model_Cparapsilosis_Clean (Jeong-Ih-Shin/polymicrobial-otitis-gem), a genome-scale metabolic model of an organism or community that the file does not name: subsystems with one or two reactions

Carbapenem biosynthesis
1. ATP + L-Glutamate <=> ADP + L-Glutamyl 5-phosphate (R00239__cyto), EC 2.7.2.11
   C00002_ATP + C00025_L-Glutamate <=> C00008_ADP + C03287_L-Glutamyl 5-phosphate  (cytoplasmic)
   Genes: CPAR2_200210
2. L-Glutamate 5-semialdehyde + Orthophosphate + NADP+ => L-Glutamyl 5-phosphate + NADPH + H+ (R03313__cyto), EC 1.2.1.41
   C00005_NADPH + C00080_H+ + C03287_L-Glutamyl 5-phosphate => C01165_L-Glutamate 5-semialdehyde + C00009_Orthophosphate + C00006_NADP+  (cytoplasmic)
   Genes: CPAR2_808960

Benzoxazinoid biosynthesis
1. Indoleglycerol phosphate <=> Indole + D-Glyceraldehyde 3-phosphate (R02340__cyto), EC 4.1.2.8, 4.2.1.20
   C03506_Indoleglycerol phosphate <=> C00463_Indole + C00118_D-Glyceraldehyde 3-phosphate  (cytoplasmic)
   Genes: CPAR2_501440 or CPAR2_501390

Non enzymatic
1. 2-Amino-3-carboxymuconate semialdehyde => Quinolinate + H2O (R04293__cyto)
   C04409_2-Amino-3-carboxymuconate semialdehyde => C03722_Quinolinate + C00001  (cytoplasmic)

Carotenoid biosynthesis
1. 2 trans,trans-Farnesyl diphosphate <=> Diphosphate + Presqualene diphosphate (R00702__cyto), EC 2.5.1.96, 2.5.1.21, 2.5.1.103
   2 C00448_trans,trans-Farnesyl diphosphate <=> C03428_Presqualene diphosphate + C00013_Diphosphate  (cytoplasmic)
   Genes: CPAR2_406760

Monobactam biosynthesis
1. ATP + Sulfate => Diphosphate + Adenylyl sulfate (R00529__cyto), EC 2.7.7.4
   C00059_Sulfate + C00002_ATP => C00224_Adenylyl sulfate + C00013_Diphosphate  (cytoplasmic)
   Genes: CPAR2_203530
2. ATP + L-Aspartate <=> ADP + 4-Phospho-L-aspartate (R00480__cyto), EC 2.7.2.4
   C00049_L-Aspartate + C00002_ATP <=> C00008_ADP + C03082_4-Phospho-L-aspartate  (cytoplasmic)
   Genes: CPAR2_500540

Atrazine degradation
1. ATP + Urea + HCO3- => ADP + Orthophosphate + Urea-1-carboxylate (R00774__cyto), EC 6.3.4.6
   C00002_ATP + C00086_Urea + C00288_HCO3- => C00008_ADP + C00009_Orthophosphate + C01010_Urea-1-carboxylate  (cytoplasmic)
   Genes: CPAR2_105520
2. Urea-1-carboxylate + H2O => 2 CO2 + 2 Ammonia (R00005__cyto), EC 3.5.1.54
   C01010_Urea-1-carboxylate + C00001 => 2 C00014_Ammonia + 2 C00011  (cytoplasmic)
   Genes: CPAR2_105520

Prodigiosin biosynthesis
1. Dodecanoyl-[acyl-carrier protein] + H2O <=> Acyl-carrier protein + Dodecanoic acid (R04014__cyto), EC 3.1.2.21, 3.1.2.14
   C05223_Dodecanoyl-[acyl-carrier protein] + C00001 <=> C02679_Dodecanoic acid + C00229_Acyl-carrier protein  (cytoplasmic)
   Genes: CPAR2_302650

Aflatoxin biosynthesis
1. ATP + Acetyl-CoA + HCO3- => ADP + Orthophosphate + Malonyl-CoA (R00742__cyto), EC 6.4.1.2
   C00024_Acetyl-CoA + C00002_ATP + C00080_H+ + C00288_HCO3- => C00008_ADP + C00009_Orthophosphate + C00083_Malonyl-CoA  (cytoplasmic)
   Genes: CPAR2_804060 or CPAR2_105520

Synthesis and degradation of ketone bodies
1. 2 Acetyl-CoA <=> CoA + Acetoacetyl-CoA (R00238__cyto), EC 2.3.1.9, 2.3.1.16
   2 C00024_Acetyl-CoA <=> C00010_CoA + C00332_Acetoacetyl-CoA  (cytoplasmic)
   Genes: CPAR2_800020 or CPAR2_212810 or CPAR2_503690 or CPAR2_212970
2. Acetyl-CoA + H2O + Acetoacetyl-CoA => (S)-3-Hydroxy-3-methylglutaryl-CoA + CoA (R01978__cyto), EC 2.3.3.10
   C00024_Acetyl-CoA + C00332_Acetoacetyl-CoA + C00001 => C00356_(S)-3-Hydroxy-3-methylglutaryl-CoA + C00010_CoA  (cytoplasmic)
   Genes: CPAR2_701400

Novobiocin biosynthesis
1. L-Tyrosine + 2-Oxoglutarate <=> 3-(4-Hydroxyphenyl)pyruvate + L-Glutamate (R00734__cyto), EC 2.6.1.57, 2.6.1.5, 2.6.1.1, 2.6.1.9
   C00082_L-Tyrosine + C00026_2-Oxoglutarate <=> C01179_3-(4-Hydroxyphenyl)pyruvate + C00025_L-Glutamate  (cytoplasmic)
   Genes: CPAR2_206490 or CPAR2_500520 or CPAR2_213450 or CPAR2_603290 or CPAR2_701830 or CPAR2_402380 or CPAR2_400400

Phenazine biosynthesis
1. Chorismate + L-Glutamine => Anthranilate + Pyruvate + L-Glutamate (R00986__cyto), EC 4.1.3.27
   C00251_Chorismate + C00064_L-Glutamine => C00108_Anthranilate + C00022_Pyruvate + C00025_L-Glutamate  (cytoplasmic)
   Genes: CPAR2_802830 or CPAR2_803670

Neomycin, kanamycin and gentamicin biosynthesis
1. ATP + D-Glucose => ADP + D-Glucose 6-phosphate (R00299__cyto), EC 2.7.1.2, 2.7.1.1
   C00002_ATP + C00031_D-Glucose => C00008_ADP + C00092_D-Glucose 6-phosphate  (cytoplasmic)
   Genes: CPAR2_700080 or CPAR2_204260 or CPAR2_206020